blankName (SysBioChalmers/Yarrowia_Multifactor): Transport, envelope
Organism: Yarrowia lipolytica CLIB122
42 reactions.

- ATP [cytoplasm] -> ATP [cell envelope]. ATP transport, cytoplasm-cell envelope, no gene assigned.
- ATP [cell envelope] -> ATP [cytoplasm]. ATP transport, cytoplasm-cell envelope (reversible), no gene assigned.
- ADP [cytoplasm] -> ADP [cell envelope]. ADP transport, cytoplasm-cell envelope, no gene assigned.
- ADP [cell envelope] -> ADP [cytoplasm]. ADP transport, cytoplasm-cell envelope (reversible), no gene assigned.
- H2O [cytoplasm] -> H2O [cell envelope]. H2O transport, cytoplasm-cell envelope, no gene assigned.
- H2O [cell envelope] -> H2O [cytoplasm]. H2O transport, cytoplasm-cell envelope (reversible), no gene assigned.
- phosphate [cytoplasm] -> phosphate [cell envelope]. phosphate transport, cytoplasm-cell envelope, no gene assigned.
- phosphate [cell envelope] -> phosphate [cytoplasm]. phosphate transport, cytoplasm-cell envelope (reversible), no gene assigned.
- (1-3)-beta-D-glucan [cell envelope] -> (1-3)-beta-D-glucan [cytoplasm]. (1-3)-beta-D-glucan transport, no gene assigned.
- (1-3)-beta-D-glucan [cytoplasm] -> (1-3)-beta-D-glucan [cell envelope]. (1-3)-beta-D-glucan transport (reversible), no gene assigned.
- choline [cell envelope] -> choline [cytoplasm]. choline transport, no gene assigned.
- choline [cytoplasm] -> choline [cell envelope]. choline transport (reversible), no gene assigned.
- ergosterol [cytoplasm] -> ergosterol [cell envelope]. ergosterol transport, no gene assigned.
- ergosterol [cell envelope] -> ergosterol [cytoplasm]. ergosterol transport (reversible), no gene assigned.
- zymosterol [cell envelope] -> zymosterol [cytoplasm]. zymosterol transport, no gene assigned.
- zymosterol [cytoplasm] -> zymosterol [cell envelope]. zymosterol transport (reversible), no gene assigned.
- H+_p+1 [cytoplasm] -> H+_p+1 [cell envelope]. H+ transport, cytoplasm-cell envelope, no gene assigned.
- H+_p+1 [cell envelope] -> H+_p+1 [cytoplasm]. H+ transport, cytoplasm-cell envelope (reversible), no gene assigned.
- sn-glycero-3-phosphocholine [cell envelope] -> sn-glycero-3-phosphocholine [cytoplasm]. sn-glycero-3-phosphocholine transport, cell envelope-cytoplasm, no gene assigned.
- sn-glycero-3-phosphocholine [cytoplasm] -> sn-glycero-3-phosphocholine [cell envelope]. sn-glycero-3-phosphocholine transport, cell envelope-cytoplasm (reversible), no gene assigned.
- 1-(sn-glycero-3-phospho)-1D-myo-inositol [cell envelope] -> 1-(sn-glycero-3-phospho)-1D-myo-inositol [cytoplasm]. 1-(sn-glycero-3-phospho)-1D-myo-inositol transport, cell envelope-cytoplasm, no gene assigned.
- 1-(sn-glycero-3-phospho)-1D-myo-inositol [cytoplasm] -> 1-(sn-glycero-3-phospho)-1D-myo-inositol [cell envelope]. 1-(sn-glycero-3-phospho)-1D-myo-inositol transport, cell envelope-cytoplasm (reversible), no gene assigned.
- palmitate [cell envelope] -> palmitate [cytoplasm]. palmitate transport, cell envelope-cytoplasm, no gene assigned.
- palmitate [cytoplasm] -> palmitate [cell envelope]. palmitate transport, cell envelope-cytoplasm (reversible), no gene assigned.
- palmitoleate [cell envelope] -> palmitoleate [cytoplasm]. palmitoleate transport, cell envelope-cytoplasm, no gene assigned.
- palmitoleate [cytoplasm] -> palmitoleate [cell envelope]. palmitoleate transport, cell envelope-cytoplasm (reversible), no gene assigned.
- stearate [cell envelope] -> stearate [cytoplasm]. stearate transport, cell envelope-cytoplasm, no gene assigned.
- stearate [cytoplasm] -> stearate [cell envelope]. stearate transport, cell envelope-cytoplasm (reversible), no gene assigned.
- oleate [cell envelope] -> oleate [cytoplasm]. oleate transport, cell envelope-cytoplasm, no gene assigned.
- oleate [cytoplasm] -> oleate [cell envelope]. oleate transport, cell envelope-cytoplasm (reversible), no gene assigned.
- icosanoyl-CoA [cell envelope] -> icosanoyl-CoA [cytoplasm]. icosanoyl-CoA transport, cell envelope-cytoplasm, no gene assigned.
- icosanoyl-CoA [cytoplasm] -> icosanoyl-CoA [cell envelope]. icosanoyl-CoA transport, cell envelope-cytoplasm (reversible), no gene assigned.
- docosanoyl-CoA [cell envelope] -> docosanoyl-CoA [cytoplasm]. docosanoyl-CoA transport, cell envelope-cytoplasm, no gene assigned.
- docosanoyl-CoA [cytoplasm] -> docosanoyl-CoA [cell envelope]. docosanoyl-CoA transport, cell envelope-cytoplasm (reversible), no gene assigned.
- tetracosanoyl-CoA [cell envelope] -> tetracosanoyl-CoA [cytoplasm]. tetracosanoyl-CoA transport, cell envelope-cytoplasm, no gene assigned.
- tetracosanoyl-CoA [cytoplasm] -> tetracosanoyl-CoA [cell envelope]. tetracosanoyl-CoA transport, cell envelope-cytoplasm (reversible), no gene assigned.
- hexacosanoyl-CoA [cell envelope] -> hexacosanoyl-CoA [cytoplasm]. hexacosanoyl-CoA transport, cell envelope-cytoplasm, no gene assigned.
- hexacosanoyl-CoA [cytoplasm] -> hexacosanoyl-CoA [cell envelope]. hexacosanoyl-CoA transport, cell envelope-cytoplasm (reversible), no gene assigned.
- 1-phosphatidyl-1D-myo-inositol 4,5-bisphosphate [cell envelope] -> 1-phosphatidyl-1D-myo-inositol 4,5-bisphosphate [cytoplasm]. 1-phosphatidyl-1D-myo-inositol 4,5-bisphosphate transport, cell envelope-cytoplasm, no gene assigned.
- 1-phosphatidyl-1D-myo-inositol 4,5-bisphosphate [cytoplasm] -> 1-phosphatidyl-1D-myo-inositol 4,5-bisphosphate [cell envelope]. 1-phosphatidyl-1D-myo-inositol 4,5-bisphosphate transport, cell envelope-cytoplasm (reversible), no gene assigned.
- 1-phosphatidyl-1D-myo-inositol 4-phosphate [cell envelope] -> 1-phosphatidyl-1D-myo-inositol 4-phosphate [cytoplasm]. 1-phosphatidyl-1D-myo-inositol 4-phosphate transport, cell envelope-cytoplasm, no gene assigned.
- 1-phosphatidyl-1D-myo-inositol 4-phosphate [cytoplasm] -> 1-phosphatidyl-1D-myo-inositol 4-phosphate [cell envelope]. 1-phosphatidyl-1D-myo-inositol 4-phosphate transport, cell envelope-cytoplasm (reversible), no gene assigned.